One subsystem of Path2Models BMID000000141952, a genome-scale metabolic model of Haemophilus influenzae F3047: 27 reactions and 26 genes.
The model assigns no subsystems; reactions are grouped by the KEGG pathway of their KEGG reaction, so a group may be only a fragment of its pathway. Arrows are two-way because the pipeline did not curate directions.

- H(+) + NADH(2-) + folate ⇌ dihydrofolate(2-) + NAD(+) in the intracellular. dihydrofolate:NAD+ oxidoreductase (EC 1.5.1.3), encoded by HICON_05030.
- H(+) + NADH(2-) + dihydrofolate(2-) ⇌ (6S)-5,6,7,8-tetrahydrofolate + NAD(+) in the intracellular. 5,6,7,8-tetrahydrofolate:NAD+ oxidoreductase (EC 1.5.1.3), encoded by HICON_05030.
- 2 H(+) + 2 NADH(2-) + folate ⇌ (6S)-5,6,7,8-tetrahydrofolate + 2 NAD(+) in the intracellular. 5,6,7,8-tetrahydrofolate:NAD+ oxidoreductase (EC 1.5.1.3), encoded by HICON_05030.
- H(+) + dihydrofolate(2-) + NADPH ⇌ NADP(+) + (6S)-5,6,7,8-tetrahydrofolate in the intracellular. 5,6,7,8-tetrahydrofolate:NADP+ oxidoreductase (EC 1.5.1.3), encoded by HICON_05030 or MetaCyc_GJ9O_226_MONOMER.
- H(+) + NADPH + folate ⇌ dihydrofolate(2-) + NADP(+) in the intracellular. dihydrofolate:NADP+ oxidoreductase (EC 1.5.1.3), encoded by HICON_05030.
- H(+) + dihydrofolate(2-) + ADP + phosphate ⇌ ATP + L-glutamate + 7,8-dihydropteroate in the intracellular. 7,8-dihydropteroate:L-glutamate ligase (ADP-forming) (EC 6.3.2.12, 6.3.2.17), encoded by HICON_14960 or MetaCyc_GJ9O_1275_MONOMER.
- 2-Amino-4-hydroxy-6-hydroxymethyl-7,8-dihydropteridine diphosphate + 4-aminobenzoate ⇌ diphosphate(3-) + 7,8-dihydropteroate in the intracellular. 2-amino-4-hydroxy-6-hydroxymethyl-7,8-dihydropteridine-diphosphate:4-aminobenzoate 2-amino-4-hydroxydihydropteridine-6-methenyltransferase (EC 2.5.1.15), encoded by HICON_17600 or MetaCyc_GJ9O_1410_MONOMER.
- H2O + 7,8-dihydropteroate ⇌ 4-aminobenzoate + 2-amino-6-(hydroxymethyl)-7,8-dihydropteridin-4-ol in the intracellular. 2-amino-4-hydroxy-6-hydroxymethyl-7,8-dihydropteridine:4-aminobenzoate 2-amino-4-hydroxydihydropteridine-6-methenyltransferase (EC 2.5.1.15), encoded by HICON_17600.
- H(+) + 2-Amino-4-hydroxy-6-hydroxymethyl-7,8-dihydropteridine diphosphate + AMP ⇌ ATP + 2-amino-6-(hydroxymethyl)-7,8-dihydropteridin-4-ol in the intracellular. ATP:2-amino-4-hydroxy-6-hydroxymethyl-7,8-dihydropteridine 6'-pyrophosphotransferase (EC 2.7.6.3), encoded by HICON_03400 or MetaCyc_GJ9O_58_MONOMER.
- 7,8-dihydroneopterin ⇌ glycolaldehyde + 2-amino-6-(hydroxymethyl)-7,8-dihydropteridin-4-ol in the intracellular. 2-amino-4-hydroxy-6-(D-erythro-1,2,3-trihydroxypropyl)-7,8-dihydropteridine glycolaldehyde-lyase (EC 4.1.2.25), encoded by HICON_12080 or MetaCyc_GJ9O_968_MONOMER.
- H(+) + pyruvate + 4-aminobenzoate ⇌ 4-amino-4-deoxychorismate(1-) in the intracellular. 4-amino-4-deoxychorismate pyruvate-lyase (EC 4.1.3.38), encoded by HICON_01250.
- chorismate(2-) + L-glutamine zwitterion ⇌ 4-amino-4-deoxychorismate(1-) + L-glutamate in the intracellular. chorismate:L-glutamine aminotransferase (EC 2.6.1.85), encoded by HICON_01230 or HICON_01240 or MetaCyc_GJ9O_106_MONOMER or MetaCyc_GJ9O_1467_MONOMER or MetaCyc_GJ9O_1734_MONOMER.
- Tetrahydrofolyl-[Glu](n) + ATP + L-glutamate ⇌ Tetrahydrofolyl-[Glu](n) + ADP + phosphate in the intracellular. Tetrahydrofolyl-[Glu](n):L-glutamate gamma-ligase (ADP-forming) (EC 6.3.2.17), encoded by HICON_14960.
- ATP + (6S)-5,6,7,8-tetrahydrofolate + L-glutamate ⇌ a tetrahydrofolate-glutamate + ADP + phosphate in the intracellular. Tetrahydrofolate:L-glutamate gamma-ligase (ADP-forming) (EC 6.3.2.17), encoded by HICON_14960.
- H2O + GTP ⇌ diphosphate(3-) + cyclic pyranopterin monophosphate hydrate in the intracellular. GTP 8,9-lyase (cyclic pyranopterin monophosphate-forming) (EC 4.1.99.18), encoded by HICON_14270 or HICON_14280.
- cyclic pyranopterin monophosphate hydrate + 2 a sulfur acceptor ⇌ Molybdopterin in the intracellular. R09395, encoded by HICON_14290 or HICON_14300.
- H2O + 7,8-dihydroneopterin 3'-triphosphate(4-) ⇌ H(+) + diphosphate(3-) + 7,8-dihydroneopterin 3'-phosphate(2-) in the intracellular. R04638 (EC 3.6.1.-, 3.6.1.n4), no gene assigned.
- phosphate + 7,8-dihydroneopterin ⇌ 7,8-dihydroneopterin 3'-phosphate(2-) + H2O in the intracellular. R04621 (EC 3.6.1.-), no gene assigned.
- 2 H(+) + 2 NADPH + folate ⇌ 2 NADP(+) + (6S)-5,6,7,8-tetrahydrofolate in the intracellular. 5,6,7,8-tetrahydrofolate:NADP+ oxidoreductase (EC 1.5.1.3), encoded by HICON_05030.
- 3 H(+) + 7-cyano-7-deazaguanine + 2 NADPH ⇌ 7-ammoniomethyl-7-deazaguanine + 2 NADP(+) in the intracellular. 7-aminomethyl-7-carbaguanine:NADP+ oxidoreductase (EC 1.7.1.13), encoded by HICON_18020 or MetaCyc_GJ9O_1370_MONOMER.
- H(+) + H2O + GTP ⇌ Formamidopyrimidine nucleoside triphosphate in the intracellular. GTP 8,9-hydrolase (EC 3.5.4.16), encoded by HICON_17440.
- H2O + Formamidopyrimidine nucleoside triphosphate ⇌ 2 H(+) + formate + triaminopyrimidine triphosphate in the intracellular. formamidopyrimidine nucleoside triphosphate amidohydrolase (EC 3.5.4.16), encoded by HICON_17440.
- H(+) + triaminopyrimidine triphosphate ⇌ 2,5-Diamino-6-(5'-triphosphoryl-3',4'-trihydroxy-2'-oxopentyl)- amino-4-oxopyrimidine in the intracellular. 2,5-Diaminopyrimidine nucleoside triphosphate mutase (EC 3.5.4.16), encoded by HICON_17440.
- H(+) + H2O + 7,8-dihydroneopterin 3'-triphosphate(4-) ⇌ 2,5-Diamino-6-(5'-triphosphoryl-3',4'-trihydroxy-2'-oxopentyl)- amino-4-oxopyrimidine in the intracellular. 2-Amino-4-hydroxy-6-(erythro-1,2,3-trihydroxypropyl) dihydropteridine triphosphate hydrolase (EC 3.5.4.16), encoded by HICON_17440.
- H(+) + H2O + 7-cyano-7-deazaguanine + ADP + phosphate ⇌ NH4(+) + ATP + 7-carboxy-7-deazaguanine in the intracellular. 7-carboxy-7-carbaguanine:ammonia ligase (ADP-forming) (EC 6.3.4.20), encoded by HICON_01050.
- H(+) + triphosphate(4-) + 6-pyruvoyl-5,6,7,8-tetrahydropterin ⇌ H(+) + 7,8-dihydroneopterin 3'-triphosphate(4-) in the intracellular. 2-amino-4-hydroxy-6-(erythro-1,2,3-trihydroxypropyl) dihydropteridine triphosphate lyase (EC 4.2.3.12), encoded by HICON_01060 or MetaCyc_GJ9O_1717_MONOMER.
- H(+) + H2O + 7,8-dihydroneopterin 3'-triphosphate(4-) ⇌ 2 H(+) + 6-carboxy-5,6,7,8-tetrahydropterin + triphosphate(4-) + acetaldehyde in the intracellular. 7,8-dihydroneopterin 3'-triphosphate acetaldehyde-lyase (6-carboxy-5,6,7,8-tetrahydropterin and triphosphate-forming) (EC 4.1.2.50), encoded by HICON_01060.

Genes: HICON_05030, MetaCyc_GJ9O_226_MONOMER, HICON_01230, HICON_01240, MetaCyc_GJ9O_106_MONOMER, MetaCyc_GJ9O_1467_MONOMER, MetaCyc_GJ9O_1734_MONOMER, HICON_01250, HICON_14960, MetaCyc_GJ9O_1275_MONOMER, HICON_17600, MetaCyc_GJ9O_1410_MONOMER, HICON_03400, MetaCyc_GJ9O_58_MONOMER, HICON_12080, MetaCyc_GJ9O_968_MONOMER, HICON_17440, HICON_01060, MetaCyc_GJ9O_1717_MONOMER, HICON_14270, HICON_14280, HICON_14290, HICON_14300, HICON_01050, HICON_18020, MetaCyc_GJ9O_1370_MONOMER

Subsystem: Folate biosynthesis